# Cardiolipin Biosynthesis CL(18:2(9Z,12Z)/20:3(11Z,14Z,17Z)/22:5(4Z,7Z,10Z,13Z,16Z)/16:1(9Z)) (PW249942)

Organism: Homo sapiens
Category: Metabolic

## Description
Cardiolipin (CL) is an important component of the inner mitochondrial membrane where it constitutes about 20% of the total lipid composition. It is essential for the optimal function of numerous enzymes that are involved in mitochondrial energy metabolism (Wikipedia). Cardiolipin biosynthesis occurs mainly in the mitochondria, but there also exists an alternative synthesis route for CDP-diacylglycerol that takes place in the endoplasmic reticulum. This second route may supplement this pathway. All membrane-localized enzymes are coloured dark green in the image. First, dihydroxyacetone phosphate (or glycerone phosphate) from glycolysis is used by the cytosolic enzyme glycerol-3-phosphate dehydrogenase [NAD(+)] to synthesize sn-glycerol 3-phosphate. Second, the mitochondrial outer membrane enzyme glycerol-3-phosphate acyltransferase esterifies an acyl-group to the sn-1 position of sn-glycerol 3-phosphate to form 1-acyl-sn-glycerol 3-phosphate (lysophosphatidic acid or LPA). Third, the enzyme 1-acyl-sn-glycerol-3-phosphate acyltransferase converts LPA into phosphatidic acid (PA or 1,2-diacyl-sn-glycerol 3-phosphate) by esterifying an acyl-group to the sn-2 position of the glycerol backbone. PA is then transferred to the inner mitochondrial membrane to continue cardiolipin synthesis. Fourth, magnesium-dependent phosphatidate cytidylyltransferase catalyzes the conversion of PA into CDP-diacylglycerol. Fifth, CDP-diacylglycerol--glycerol-3-phosphate 3-phosphatidyltransferase synthesizes phosphatidylglycerophosphate (PGP). Sixth, phosphatidylglycerophosphatase and protein-tyrosine phosphatase dephosphorylates PGP to form phosphatidylglycerol (PG). Last, cardiolipin synthase catalyzes the synthesis of cardiolipin by transferring a phosphatidyl group from a second CDP-diacylglycerol to PG. It requires a divalent metal cation cofactor.

## Reactions among these elements
1. Dihydroxyacetone phosphate + NADH => Glycerol 3-phosphate + NAD; catalyst: Glycerol-3-phosphate dehydrogenase [NAD(+)], cytoplasmic (GPD1)
2. Linoleoyl-CoA + Glycerol 3-phosphate => Coenzyme A + LysoPA(18:2(9Z,12Z)/0:0); catalyst: Glycerol-3-phosphate acyltransferase (GPAM), glycerol-3-phosphate acyltransferase

## Proteins
Glycerol-3-phosphate dehydrogenase [NAD(+)], cytoplasmic (GPD1, P21695); 1-Acyl-sn-glycerol-3-phosphate acyltransferase epsilon (AGPAT5, Q9NUQ2); Phosphatidate cytidylyltransferase 2 (CDS2, O95674); CDP-diacylglycerol--glycerol-3-phosphate 3-phosphatidyltransferase, mitochondrial (PGS1, Q32NB8); Phosphatidylglycerophosphatase and protein-tyrosine phosphatase 1 (PTPMT1, Q8WUK0); Cardiolipin synthase (CRLS1, Q9UJA2); Glycerol-3-phosphate acyltransferase

## Genes in the diagram
GPAM

## Metabolites
CDP-DG(22:5(4Z,7Z,10Z,13Z,16Z)/16:1(9Z)); Coenzyme A; Cytidine monophosphate; Cytidine triphosphate; Dihydroxyacetone phosphate; Eicosatrienoyl-CoA; Glycerol 3-phosphate; Hydrogen Ion; Linoleoyl-CoA; LysoPA(18:2(9Z,12Z)/0:0); NAD; NADH; PG(16:0/16:0); Phosphate; Pyrophosphate; Water

## References
PMID 16678169, PMID 21173190, PMID 22409430, PMID 16460752